iLB1025 (pwendering/respiration_modelling): Exchange and demand reactions
Organism: an organism or community that the file does not name
35 reactions.

Boundary reactions, extracellular space, enters the system: Photon; CO2; Nitrate; Phosphate; Sulfate.
Boundary reactions, extracellular space, closed by default: Bicarbonate; Nitrite; NH4+.
Boundary reactions, extracellular space, both ways: Biotin; Fe2+; H+; H2O; Oxygen; Sodium cation; Magnesium cation; Chloride; Thiamine.
Boundary reactions, extracellular space, leaves the system: Sulfite; Glycolate; Selenite; D-Glucose; Hydrogen; Folate; Carbon monoxide; Cyanide ion; Cyanate; Thiocyanate; D-Lactate; Ethanol; Urea.
Boundary reactions, cytoplasm, leaves the system: D-myo-inositol 1,2,3,4,5,6-pentakiphosphate; Thiamin triphosphate; 5-Methyltetrahydropteroyltri-L-glutamate; Formate.
Boundary reactions, cytoplasm, both ways: Protein-linked asparagine residue (N-glycosylation site).